One subsystem of Path2Models BMID000000142101, a genome-scale metabolic model of Chlamydia psittaci 01DC11: 4 reactions and 6 genes.
The model assigns no subsystems; reactions are grouped by the KEGG pathway of their KEGG reaction, so a group may be only a fragment of its pathway. Arrows are two-way because the pipeline did not curate directions.

1. L-cysteine:[ThiI] sulfurtransferase, EC 2.8.1.7
   L-cysteine zwitterion + [Enzyme]-cysteine <-> L-alanine zwitterion + [Enzyme]-S-sulfanylcysteine  (intracellular)
   Genes: CPS0A_0066 or CPS0A_0441 or CPS0A_0981

2. ATP:4-methyl-5-(2-hydroxyethyl)-thiazole 2-phosphotransferase, EC 2.7.1.50
   H(+) + ADP + 4-methyl-5-(2-phosphonatooxyethyl)thiazole(2-) <-> ATP + 5-(2-hydroxyethyl)-4-methylthiazole  (intracellular)
   Genes: CPS0A_0236

3. 2-methyl-4-amino-5-hydroxymethylpyrimidine-diphosphate:4-methyl-5-(2-phosphoethyl)-thiazole 2-methyl-4-aminopyridine-5-methenyltransferase, EC 2.5.1.3
   H(+) + 2-Methyl-4-amino-5-hydroxymethylpyrimidine diphosphate + 4-methyl-5-(2-phosphonatooxyethyl)thiazole(2-) <-> diphosphate(3-) + thiamine(1+) monophosphate(2-)  (intracellular)
   Genes: CPS0A_0235

4. 1-Deoxy-D-xylulose-5-phosphate pyruvate-lyase (carboxylating), EC 2.2.1.7
   H(+) + pyruvate + D-glyceraldehyde 3-phosphate <-> CO(2) + 1-deoxy-D-xylulose 5-phosphate(2-)  (intracellular)
   Genes: CPS0A_0342

Subsystem: Thiamine metabolism